Nucleotide Metabolism in Bacillus rubiinfantis
Subsystem of EMBL GEMs Bacillus rubiinfantis, a genome-scale metabolic model of Bacillus rubiinfantis. It holds 4 reactions and 4 genes.
The model file names no subsystems; reactions are grouped by the subsystem or pathway that their identifiers have in BiGG, VMH, KEGG or MetaCyc, so a group may be only a fragment of its pathway.

reaction | equation | compartment | EC | gene rule | PMID
Adenylate kinase (Inorganic triphosphate) | AMP + Inorganic triphosphate <-> ADP + Diphosphate | cytosol | 2.7.4.3 | WP_042353690.1 | -
CMP deaminase | CMP + H+ + H2O -> Ammonium + UMP | cytosol | 3.5.4.12 | WP_042355155.1 | -
CTP synthase  NH3 | ATP + Ammonium + UTP -> ADP + CTP + 2 H+ + Phosphate | cytosol | 6.3.4.2 | WP_042354394.1 | -
5-Methylcytosine aminohydrolase | H+ + H2O + 5-Methylcytosine <-> Ammonium + Thymine | cytosol | 3.5.4.1 | WP_042354602.1 | -